Nucleotide salvage pathway in Erysipelotrichaceae nov ERR171269
Subsystem of AGORA2 Erysipelotrichaceae nov ERR171269, a genome-scale metabolic model of Erysipelotrichaceae nov ERR171269, version 2.01. It holds 4 reactions and 4 genes.

reaction | equation | compartment | EC | gene rule | PMID
Adenine Phosphoribosyltransferase | Adenine + 5-Phospho-alpha-D-ribose 1-diphosphate => AMP + Diphosphate | cytosol | 2.4.2.7, 2.4.2.8 | ERR171269.contigs.RAST.CDS.971 | -
Guanine Phosphoribosyltransferase | Guanine + 5-Phospho-alpha-D-ribose 1-diphosphate => GMP + Diphosphate | cytosol | 2.4.2.22, 2.4.2.7, 2.4.2.8 | ERR171269.contigs.RAST.CDS.392 | -
Hypoxanthine Phosphoribosyltransferase (Hypoxanthine) | Hypoxanthine + 5-Phospho-alpha-D-ribose 1-diphosphate => IMP + Diphosphate | cytosol | 2.4.2.8 | ERR171269.contigs.RAST.CDS.392 | -
uracil phosphoribosyltransferase | 5-Phospho-alpha-D-ribose 1-diphosphate + uracil => Diphosphate + UMP | cytosol | 2.4.2.9 | (ERR171269.contigs.RAST.CDS.3201 or ERR171269.contigs.RAST.CDS.1079) and ERR171269.contigs.RAST.CDS.1079 | -